Organism: Mus musculus
Category: Metabolic

Steps
1. NADH + Dihydroxyacetone phosphate + Hydrogen Ion => NAD + Glycerol 3-phosphate; catalysed by Glycerol-3-phosphate dehydrogenase [NAD(+)], cytoplasmic (Gpd1)
2. Anteisoheneicosanoyl-CoA + Glycerol 3-phosphate => Coenzyme A + LPA(a-21:0/0:0); catalysed by Glycerol-3-phosphate acyltransferase 1, mitochondrial (Gpam)
3. Transport: LPA(a-21:0/0:0) [Mitochondrial Outer Membrane] => LPA(a-21:0/0:0) [Endoplasmic Reticulum Membrane]
4. LPA(a-21:0/0:0) + Tetradecanoyl-CoA => Coenzyme A + PA(a-21:0/14:0); catalysed by 1-acyl-sn-glycerol-3-phosphate acyltransferase beta (Agpat2)
5. Water + PA(a-21:0/14:0) => DG(a-21:0/14:0/0:0) + Phosphate; catalysed by Phosphatidate phosphatase LPIN1 (Lpin1)
6. DG(a-21:0/14:0/0:0) + Isoheneicosanoyl-CoA => Coenzyme A + TG(a-21:0/14:0/i-21:0); catalysed by Diacylglycerol O-acyltransferase 1 (Dgat1)

Linked pathways
Glycolysis via Dihydroxyacetone phosphate

Proteins
Diacylglycerol O-acyltransferase 1 (Dgat1, Q9Z2A7); Glycerol-3-phosphate acyltransferase 1, mitochondrial (Gpam, Q61586); Phosphatidate phosphatase LPIN1 (Lpin1, Q91ZP3); 1-acyl-sn-glycerol-3-phosphate acyltransferase beta (Agpat2, Q8K3K7); Glycerol-3-phosphate dehydrogenase [NAD(+)], cytoplasmic (Gpd1, P13707)

Metabolites
Anteisoheneicosanoyl-CoA; Coenzyme A; DG(a-21:0/14:0/0:0); Dihydroxyacetone phosphate; Glycerol 3-phosphate; Hydrogen Ion; Isoheneicosanoyl-CoA; LPA(a-21:0/0:0); NAD; NADH; PA(a-21:0/14:0); Phosphate; TG(a-21:0/14:0/i-21:0); Tetradecanoyl-CoA; Water

Description
A triglyceride (TG, triacylglycerol, TAG, or triacylglyceride) is an ester derived from glycerol and three fatty acids. Triglycerides are the main constituents of body fat in humans and other animals, as well as vegetable fat. They are also present in the blood to enable the bidirectional transference of adipose fat and blood glucose from the liver, and are a major component of human skin oils (Wikipedia). De novo biosynthesis of triglycerides is also known as the phosphatidic acid pathway, and it is mainly associated with the liver and adipose tissue. All membrane-localized enzymes are coloured dark green in the image. First, dihydroxyacetone phosphate (or glycerone phosphate) from glycolysis is used by the cytosolic enzyme glycerol-3-phosphate dehydrogenase [NAD(+)] to synthesize sn-glycerol 3-phosphate. Second, the mitochondrial outer membrane enzyme glycerol-3-phosphate acyltransferase esterifies an acyl-group to the sn-1 position of sn-glycerol 3-phosphate to form 1-acyl-sn-glycerol 3-phosphate (lysophosphatidic acid or LPA). The next three steps are localized to the endoplasmic reticulum membrane. The enzyme 1-acyl-sn-glycerol-3-phosphate acyltransferase converts LPA into phosphatidic acid (1,2-diacyl-sn-glycerol 3-phosphate) by esterifying an acyl-group to the sn-2 position of the glycerol backbone. Next, magnesium-dependent phosphatidate phosphatase catalyzes the conversion of phosphatidic acid into diacylglycerol. Last, the enzyme diacylglycerol O-acyltransferase synthesizes triacylglycerol from diacylglycerol and a fatty acyl-CoA.

Pathway: De Novo Triacylglycerol Biosynthesis TG(a-21:0/14:0/i-21:0) (SMP0103118, PW104158)